# Glycerophospholipid metabolism - Aeromonas sp. ASNIH3
KEGG pathway aea00564
Organism: Aeromonas sp. ASNIH3 (Prokaryotes > Bacteria > other Gammaproteobacteria > Aeromonas)
Derived from the reference map by orthology, which does not show that the pathway is active here.
Class: Metabolism > Lipid metabolism

## Reactions
  sn-Glycerol 3-phosphate <=> Glycerone phosphate. sn-Glycerol 3-phosphate + NAD+ <=> Glycerone phosphate + NADH + H+ (R00842, EC 1.1.1.94). Catalysed by glycerol-3-phosphate dehydrogenase (NAD(P)+): C2U39_00720.
  sn-Glycerol 3-phosphate <=> Glycerone phosphate. sn-Glycerol 3-phosphate + NADP+ <=> Glycerone phosphate + NADPH + H+ (R00844, EC 1.1.1.94). Catalysed by glycerol-3-phosphate dehydrogenase (NAD(P)+): C2U39_00720.
  sn-Glycerol 3-phosphate <=> Glycerone phosphate. sn-Glycerol 3-phosphate + FAD <=> Glycerone phosphate + FADH2 (R00848, EC 1.1.5.3). Catalysed by glycerol-3-phosphate dehydrogenase: C2U39_07780; glycerol-3-phosphate dehydrogenase subunit B: C2U39_12135; glycerol-3-phosphate dehydrogenase subunit C: glpC (C2U39_12140).

## Other genes on the map
  C2U39_12130: anaerobic glycerol-3-phosphate dehydrogenase subunit

## Modules complete in this genome
  Phosphatidylethanolamine (PE) biosynthesis, PA => PS => PE (M00093)
